Histidine metabolism in an organism or community that the file does not name
Subsystem of MEint1363_SEED_model (celawson87/reverseEcology), a genome-scale metabolic model of an organism or community that the file does not name. It holds 11 reactions and 15 genes.
The model file names no subsystems; reactions are grouped by the subsystem or pathway that their identifiers have in BiGG, VMH, KEGG or MetaCyc, so a group may be only a fragment of its pathway.

1. L-Histidinol-phosphate phosphohydrolase, EC 3.1.3.15
   H2O + L-histidinol-phosphate -> L-Histidinol + H+ + Phosphate  (cytosol_0)
   Genes: MEint1363_CDS_875

2. L-Histidinol:NAD+ oxidoreductase, EC 1.1.1.23
   L-Histidinol + NAD <-> L-Histidinal + H+ + NADH  (cytosol_0)
   Genes: MEint1363_CDS_622

3. L-Histidinal:NAD+ oxidoreductase, EC 1.1.1.23
   L-Histidinal + H2O + NAD -> 2 H+ + L-Histidine + NADH  (cytosol_0)
   Genes: MEint1363_CDS_622

4. Imidazole acetaldehyde:NAD+ oxidoreductase, EC 1.2.1.3
   Imidazole acetaldehyde + H2O + NAD -> 2 H+ + NADH + 4-Imidazoleacetate  (cytosol_0)
   Genes: MEint1363_CDS_72 or MEint1363_CDS_359 or MEint1363_CDS_73 or MEint1363_CDS_64 or MEint1363_CDS_63

5. 5-Amino-2-oxopentanoate:2-oxoglutarate aminotransferase, EC 2.6.1.9
   L-histidinol-phosphate + 2-Oxoglutarate <-> imidazole acetol-phosphate + L-Glutamate  (cytosol_0)
   Genes: MEint1363_CDS_621 and unknown gene

6. 1-(5-Phospho-D-ribosyl)-ATP:pyrophosphate phosphoribosyl-transferase, EC 2.4.2.17
   ATP + PRPP -> PPi + Phosphoribosyl-ATP  (cytosol_0)
   Genes: MEint1363_CDS_786

7. Phosphoribosyl-ATP pyrophosphohydrolase, EC 3.6.1.31
   H2O + Phosphoribosyl-ATP -> Phosphoribosyl-AMP + PPi  (cytosol_0)
   Genes: MEint1363_CDS_787 and MEint1363_CDS_616

8. 1-(5-phospho-D-ribosyl)-AMP 1,6-hydrolase, EC 3.5.4.19
   H2O + Phosphoribosyl-AMP <-> phosphoribosylformiminoaicar-phosphate  (cytosol_0)
   Genes: MEint1363_CDS_787 and MEint1363_CDS_616

9. N-(5'-Phospho-D-ribosylformimino)-5-amino-1-, EC 5.3.1.16
   phosphoribosylformiminoaicar-phosphate <-> phosphoribulosylformimino-AICAR-phosphate  (cytosol_0)
   Genes: MEint1363_CDS_618

10. Imidazole-glycerol-3-phosphate synthase, EC 2.4.2.-, 4.1.3.-, 4.3.2.10
   phosphoribulosylformimino-AICAR-phosphate + L-Glutamine -> H+ + AICAR + L-Glutamate + D-erythro-imidazol-glycerol-phosphate  (cytosol_0)
   Genes: MEint1363_CDS_617 and MEint1363_CDS_619

11. D-erythro-1-(Imidazol-4-yl)glycerol 3-phosphate hydro-lyase, EC 4.2.1.19
   D-erythro-imidazol-glycerol-phosphate -> imidazole acetol-phosphate + H2O  (cytosol_0)
   Genes: MEint1363_CDS_620